# Degradation of flavonoids - Rhodococcus sp. ZPP
KEGG pathway rhzp00946
Organism: Rhodococcus sp. ZPP (Prokaryotes > Bacteria > Actinomycetota > Rhodococcus)
Genes are placed on KEGG's reference pathway by orthology. The organism may not use every step.
Only part of this genome's gene assignments is listed here.
Class: Metabolism > Biosynthesis of other secondary metabolites

Reactions
* Daidzin => Daidzein. Daidzin + H2O <=> Daidzein + beta-D-Glucose (R13051, EC 3.2.1.21). Catalysed by beta-glucosidase: HYG77_02760.
* Genistin => Genistein. Genistin + H2O <=> Genistein + beta-D-Glucose (R13052, EC 3.2.1.21). Catalysed by beta-glucosidase: HYG77_02760.
* Isoquercitrin => Quercetin. Isoquercitrin + H2O <=> Quercetin + beta-D-Glucose (R13065, EC 3.2.1.21). Catalysed by beta-glucosidase: HYG77_02760.
* Naringenin 7-O-beta-D-glucoside => Naringenin. Naringenin 7-O-beta-D-glucoside + H2O <=> Naringenin + beta-D-Glucose (R13081, EC 3.2.1.21). Catalysed by beta-glucosidase: HYG77_02760.
